One subsystem of 483.52 (emmamglass/PATHGENN), a genome-scale metabolic model of Neisseria cinerea: 8 reactions and 9 genes.
The model file names no subsystems; reactions are grouped by the subsystem or pathway that their identifiers have in BiGG, VMH, KEGG or MetaCyc, so a group may be only a fragment of its pathway.
Gene identifiers with a prefix, such as ncz:NCTC10294_00009, appear to be sequence matches in KEGG and can belong to other species.

1. 1-Deoxy-D-Xylulose-5-Phosphate Synthase, EC 2.2.1.7
   Pyruvate + H+ + Glyceraldehyde3-phosphate -> 1-deoxy-D-xylulose5-phosphate + CO2  (cytosol)
   Genes: ncz:NCTC10294_00009

2. glycine oxidase, EC 1.4.3.19
   Glycine -> Iminoglycine + 2 H+  (cytosol)
   Genes: ncz:NCTC10294_01391

3. Hydroxymethylpyrimidine Kinase (Phosphorylating), EC 2.7.1.49
   Toxopyrimidine + ATP <-> ADP + H+ + 4-Amino-5-phosphomethyl-2-methylpyrimidine  (cytosol)
   Genes: ncz:NCTC10294_01093

4. Hydroxymethylpyrimidine Phosphokinase, EC 2.7.4.7
   4-Amino-5-phosphomethyl-2-methylpyrimidine + ATP <-> ADP + 4-Amino-2-methyl-5-diphosphomethylpyrimidine  (cytosol)
   Genes: ncz:NCTC10294_01093

5. Tmp-Ppase, EC 2.5.1.3
   4-Methyl-5--2-phosphoethyl-thiazole + 4-Amino-2-methyl-5-diphosphomethylpyrimidine + H+ <-> Thiamine phosphate + PPi  (cytosol)
   Genes: ncz:NCTC10294_01393

6. Rxnqt-4191.D, EC 3.1.3.-, 3.1.3.100, 3.1.3.2
   H2O + Thiamine phosphate -> Thiamin + Phosphate + H+  (cytosol)
   Genes: ncz:NCTC10294_01512 or arp:NIES39_C04870 or psuu:Psuf_007680 or llm:llmg_1854

7. Thiamin Diphosphate Phosphohydrolase, EC 3.6.1.15
   H2O + TPP <-> Phosphate + H+ + Thiamine phosphate  (cytosol)
   Genes: ncz:NCTC10294_01512 or arp:NIES39_C04870 or psuu:Psuf_007680

8. ATP:thiamin-phosphate phosphotransferase, EC 2.7.4.16
   ATP + Thiamine phosphate -> ADP + TPP  (cytosol)
   Genes: ncz:NCTC10294_00096

Genes: ncz:NCTC10294_01393, ncz:NCTC10294_01512, arp:NIES39_C04870, psuu:Psuf_007680, llm:llmg_1854, ncz:NCTC10294_00096, ncz:NCTC10294_00009, ncz:NCTC10294_01391, ncz:NCTC10294_01093

Subsystem: Thiamine metabolism